Pathway: Metabolic pathways - Mycobacterium noviomagense (part 1 of 8)
KEGG pathway mnv01100
Organism: Mycobacterium noviomagense (Prokaryotes > Bacteria > Actinomycetota > Mycobacterium)
The steps and any description are KEGG's general ones. This genome's genes are matched to them by orthology.
Only part of this genome's gene assignments is listed here.
Class: Pathway map

[Fatty acid biosynthesis, elongation (module M00083, complete in this genome)]
Step 1: Acetyl-[acyl-carrier protein] + Malonyl-[acyl-carrier protein] <=> Acetoacetyl-[acp]. Acetyl-[acyl-carrier protein] + Malonyl-[acyl-carrier protein] <=> Acetoacetyl-[acp] + CO2 + Acyl-carrier protein (R04355, EC 2.3.1.-). Catalysed by fatty acid synthase, bacteria type: fas (MNVI_02360).
Step 2: Acetoacetyl-[acp] <=> (3R)-3-Hydroxybutanoyl-[acyl-carrier protein]. (3R)-3-Hydroxybutanoyl-[acyl-carrier protein] + NADP+ <=> Acetoacetyl-[acp] + NADPH + H+ (R04533, EC 1.1.1.100, 2.3.1.-). Catalysed by 3-oxoacyl-[acyl-carrier protein] reductase: MNVI_02970, fabG2 (MNVI_03120), MNVI_09780, MNVI_09930, MNVI_12400, fabG4 (MNVI_20020); fatty acid synthase, bacteria type: fas.
Step 3: (3R)-3-Hydroxybutanoyl-[acyl-carrier protein] <=> But-2-enoyl-[acyl-carrier protein]. (3R)-3-Hydroxybutanoyl-[acyl-carrier protein] <=> But-2-enoyl-[acyl-carrier protein] + H2O (R04428, EC 2.3.1.-). Catalysed by fatty acid synthase, bacteria type: fas.
Step 4: But-2-enoyl-[acyl-carrier protein] <=> Butyryl-[acp]. Butyryl-[acp] + NAD+ <=> But-2-enoyl-[acyl-carrier protein] + NADH + H+ (R04429, EC 2.3.1.-). Catalysed by fatty acid synthase, bacteria type: fas.
Step 5: Butyryl-[acp] + Malonyl-[acyl-carrier protein] <=> 3-Oxohexanoyl-[acp]. Butyryl-[acp] + Malonyl-[acyl-carrier protein] <=> 3-Oxohexanoyl-[acp] + CO2 + Acyl-carrier protein (R04952, EC 2.3.1.-). Catalysed by fatty acid synthase, bacteria type: fas.
Step 6: 3-Oxohexanoyl-[acp] <=> (3R)-3-Hydroxyhexanoyl-[acyl-carrier protein]. (3R)-3-Hydroxyhexanoyl-[acyl-carrier protein] + NADP+ <=> 3-Oxohexanoyl-[acp] + NADPH + H+ (R04953, EC 1.1.1.100, 2.3.1.-). Catalysed by 3-oxoacyl-[acyl-carrier protein] reductase: MNVI_02970, fabG2, MNVI_09780, MNVI_09930, MNVI_12400, fabG4; fatty acid synthase, bacteria type: fas.
Step 7: (3R)-3-Hydroxyhexanoyl-[acyl-carrier protein] <=> trans-Hex-2-enoyl-[acp]. (3R)-3-Hydroxyhexanoyl-[acyl-carrier protein] <=> trans-Hex-2-enoyl-[acp] + H2O (R04954, EC 2.3.1.-). Catalysed by fatty acid synthase, bacteria type: fas.
Step 8: trans-Hex-2-enoyl-[acp] <=> Hexanoyl-[acp]. Hexanoyl-[acp] + NAD+ <=> trans-Hex-2-enoyl-[acp] + NADH + H+ (R04955, EC 2.3.1.-). Catalysed by fatty acid synthase, bacteria type: fas.
Step 9: Hexanoyl-[acp] + Malonyl-[acyl-carrier protein] <=> 3-Oxooctanoyl-[acp]. Hexanoyl-[acp] + Malonyl-[acyl-carrier protein] <=> 3-Oxooctanoyl-[acp] + CO2 + Acyl-carrier protein (R04957, EC 2.3.1.-). Catalysed by fatty acid synthase, bacteria type: fas.
Step 10: 3-Oxooctanoyl-[acp] <=> (3R)-3-Hydroxyoctanoyl-[acyl-carrier protein]. (3R)-3-Hydroxyoctanoyl-[acyl-carrier protein] + NADP+ <=> 3-Oxooctanoyl-[acp] + NADPH + H+ (R04536, EC 1.1.1.100, 2.3.1.-). Catalysed by 3-oxoacyl-[acyl-carrier protein] reductase: MNVI_02970, fabG2, MNVI_09780, MNVI_09930, MNVI_12400, fabG4; fatty acid synthase, bacteria type: fas.
Step 11: (3R)-3-Hydroxyoctanoyl-[acyl-carrier protein] <=> trans-Oct-2-enoyl-[acp]. (3R)-3-Hydroxyoctanoyl-[acyl-carrier protein] <=> trans-Oct-2-enoyl-[acp] + H2O (R04537, EC 2.3.1.-). Catalysed by fatty acid synthase, bacteria type: fas.
Step 12: trans-Oct-2-enoyl-[acp] <=> Octanoyl-[acp]. Octanoyl-[acp] + NAD+ <=> trans-Oct-2-enoyl-[acp] + NADH + H+ (R04958, EC 2.3.1.-). Catalysed by fatty acid synthase, bacteria type: fas.
Step 13: Octanoyl-[acp] + Malonyl-[acyl-carrier protein] <=> 3-Oxodecanoyl-[acp]. Octanoyl-[acp] + Malonyl-[acyl-carrier protein] <=> 3-Oxodecanoyl-[acp] + CO2 + Acyl-carrier protein (R04960, EC 2.3.1.-). Catalysed by fatty acid synthase, bacteria type: fas.
Step 14: 3-Oxodecanoyl-[acp] <=> (3R)-3-Hydroxydecanoyl-[acyl-carrier protein]. (3R)-3-Hydroxydecanoyl-[acyl-carrier protein] + NADP+ <=> 3-Oxodecanoyl-[acp] + NADPH (R04534, EC 1.1.1.100, 2.3.1.-). Catalysed by 3-oxoacyl-[acyl-carrier protein] reductase: MNVI_02970, fabG2, MNVI_09780, MNVI_09930, MNVI_12400, fabG4; fatty acid synthase, bacteria type: fas.
Step 15: (3R)-3-Hydroxydecanoyl-[acyl-carrier protein] <=> trans-Dec-2-enoyl-[acp]. (3R)-3-Hydroxydecanoyl-[acyl-carrier protein] <=> trans-Dec-2-enoyl-[acp] + H2O (R04535, EC 2.3.1.-). Catalysed by fatty acid synthase, bacteria type: fas.
Step 16: trans-Dec-2-enoyl-[acp] <=> Decanoyl-[acp]. Decanoyl-[acp] + NAD+ <=> trans-Dec-2-enoyl-[acp] + NADH + H+ (R04961, EC 2.3.1.-). Catalysed by fatty acid synthase, bacteria type: fas.
Step 17: Decanoyl-[acp] + Malonyl-[acyl-carrier protein] <=> 3-Oxododecanoyl-[acp]. Decanoyl-[acp] + Malonyl-[acyl-carrier protein] <=> 3-Oxododecanoyl-[acp] + CO2 + Acyl-carrier protein (R04963, EC 2.3.1.-). Catalysed by fatty acid synthase, bacteria type: fas.
Step 18: 3-Oxododecanoyl-[acp] <=> (3R)-3-Hydroxydodecanoyl-[acyl-carrier protein]. (3R)-3-Hydroxydodecanoyl-[acyl-carrier protein] + NADP+ <=> 3-Oxododecanoyl-[acp] + NADPH + H+ (R04964, EC 1.1.1.100, 2.3.1.-). Catalysed by 3-oxoacyl-[acyl-carrier protein] reductase: MNVI_02970, fabG2, MNVI_09780, MNVI_09930, MNVI_12400, fabG4; fatty acid synthase, bacteria type: fas.
Step 19: (3R)-3-Hydroxydodecanoyl-[acyl-carrier protein] <=> trans-Dodec-2-enoyl-[acp]. (3R)-3-Hydroxydodecanoyl-[acyl-carrier protein] <=> trans-Dodec-2-enoyl-[acp] + H2O (R04965, EC 2.3.1.-). Catalysed by fatty acid synthase, bacteria type: fas.
Step 20: trans-Dodec-2-enoyl-[acp] <=> Dodecanoyl-[acyl-carrier protein]. Dodecanoyl-[acyl-carrier protein] + NAD+ <=> trans-Dodec-2-enoyl-[acp] + NADH + H+ (R04724, EC 2.3.1.-). Catalysed by fatty acid synthase, bacteria type: fas.
Step 21: Dodecanoyl-[acyl-carrier protein] + Malonyl-[acyl-carrier protein] <=> 3-Oxotetradecanoyl-[acp]. Dodecanoyl-[acyl-carrier protein] + Malonyl-[acyl-carrier protein] <=> 3-Oxotetradecanoyl-[acp] + CO2 + Acyl-carrier protein (R04726, EC 2.3.1.-). Catalysed by fatty acid synthase, bacteria type: fas.
Step 22: 3-Oxotetradecanoyl-[acp] <=> (3R)-3-Hydroxytetradecanoyl-[acyl-carrier protein]. (3R)-3-Hydroxytetradecanoyl-[acyl-carrier protein] + NADP+ <=> 3-Oxotetradecanoyl-[acp] + NADPH + H+ (R04566, EC 1.1.1.100, 2.3.1.-). Catalysed by 3-oxoacyl-[acyl-carrier protein] reductase: MNVI_02970, fabG2, MNVI_09780, MNVI_09930, MNVI_12400, fabG4; fatty acid synthase, bacteria type: fas.
Step 23: (3R)-3-Hydroxytetradecanoyl-[acyl-carrier protein] <=> trans-Tetradec-2-enoyl-[acp]. (3R)-3-Hydroxytetradecanoyl-[acyl-carrier protein] <=> trans-Tetradec-2-enoyl-[acp] + H2O (R04568, EC 2.3.1.-). Catalysed by fatty acid synthase, bacteria type: fas.
Step 24: trans-Tetradec-2-enoyl-[acp] <=> Tetradecanoyl-[acp]. Tetradecanoyl-[acp] + NAD+ <=> trans-Tetradec-2-enoyl-[acp] + NADH + H+ (R04966, EC 2.3.1.-). Catalysed by fatty acid synthase, bacteria type: fas.
Step 25: Tetradecanoyl-[acp] + Malonyl-[acyl-carrier protein] <=> 3-Oxohexadecanoyl-[acp]. Tetradecanoyl-[acp] + Malonyl-[acyl-carrier protein] <=> 3-Oxohexadecanoyl-[acp] + CO2 + Acyl-carrier protein (R04968, EC 2.3.1.-). Catalysed by fatty acid synthase, bacteria type: fas.
Step 26: 3-Oxohexadecanoyl-[acp] <=> (3R)-3-Hydroxypalmitoyl-[acyl-carrier protein]. (3R)-3-Hydroxypalmitoyl-[acyl-carrier protein] + NADP+ <=> 3-Oxohexadecanoyl-[acp] + NADPH + H+ (R04543, EC 1.1.1.100, 2.3.1.-). Catalysed by 3-oxoacyl-[acyl-carrier protein] reductase: MNVI_02970, fabG2, MNVI_09780, MNVI_09930, MNVI_12400, fabG4; fatty acid synthase, bacteria type: fas.
Step 27: (3R)-3-Hydroxypalmitoyl-[acyl-carrier protein] <=> trans-Hexadec-2-enoyl-[acp]. (3R)-3-Hydroxypalmitoyl-[acyl-carrier protein] <=> trans-Hexadec-2-enoyl-[acp] + H2O (R04544, EC 2.3.1.-). Catalysed by fatty acid synthase, bacteria type: fas.
Step 28: trans-Hexadec-2-enoyl-[acp] <=> Hexadecanoyl-[acp]. Hexadecanoyl-[acp] + NAD+ <=> trans-Hexadec-2-enoyl-[acp] + NADH + H+ (R04969, EC 2.3.1.-). Catalysed by fatty acid synthase, bacteria type: fas.

[beta-Oxidation (module M00087, complete in this genome)]
Step 1: Palmitoyl-CoA <=> trans-Hexadec-2-enoyl-CoA. Palmitoyl-CoA + FAD <=> trans-Hexadec-2-enoyl-CoA + FADH2 (R01279, EC 1.3.3.6, 1.3.8.7, 1.3.8.8). Catalysed by acyl-CoA oxidase: MNVI_00420; acyl-CoA dehydrogenase: fadE13 (MNVI_07780), MNVI_09740, MNVI_14840; long-chain-acyl-CoA dehydrogenase: MNVI_21740, fadE20 (MNVI_34080).
Step 2: trans-Hexadec-2-enoyl-CoA <=> (S)-3-Hydroxyhexadecanoyl-CoA. (S)-3-Hydroxyhexadecanoyl-CoA <=> trans-Hexadec-2-enoyl-CoA + H2O (R04738, EC 4.2.1.17). Catalysed by enoyl-CoA hydratase: echA14 (MNVI_02130), echA8 (MNVI_06500), echA17 (MNVI_30710), echA12 (MNVI_37670); 3-hydroxyacyl-CoA dehydrogenase / enoyl-CoA hydratase / 3-hydroxybutyryl-CoA epimerase: fadB (MNVI_08950).
Step 3: (S)-3-Hydroxyhexadecanoyl-CoA <=> 3-Oxopalmitoyl-CoA. (S)-3-Hydroxyhexadecanoyl-CoA + NAD+ <=> 3-Oxopalmitoyl-CoA + NADH + H+ (R04737, EC 1.1.1.35). Catalysed by 3-hydroxyacyl-CoA dehydrogenase / enoyl-CoA hydratase / 3-hydroxybutyryl-CoA epimerase: fadB.
Step 4: 3-Oxopalmitoyl-CoA <=> Tetradecanoyl-CoA + Acetyl-CoA. Tetradecanoyl-CoA + Acetyl-CoA <=> CoA + 3-Oxopalmitoyl-CoA (R03991, EC 2.3.1.16). Catalysed by acetyl-CoA acyltransferase: MNVI_09750, MNVI_12380.
Step 5: Tetradecanoyl-CoA <=> trans-Tetradec-2-enoyl-CoA. Tetradecanoyl-CoA + FAD <=> trans-Tetradec-2-enoyl-CoA + FADH2 (R03990, EC 1.3.3.6, 1.3.8.7, 1.3.8.8). Catalysed by acyl-CoA oxidase: MNVI_00420; acyl-CoA dehydrogenase: fadE13, MNVI_09740, MNVI_14840; long-chain-acyl-CoA dehydrogenase: MNVI_21740, fadE20.
Step 6: trans-Tetradec-2-enoyl-CoA <=> (S)-3-Hydroxytetradecanoyl-CoA. (S)-3-Hydroxytetradecanoyl-CoA <=> trans-Tetradec-2-enoyl-CoA + H2O (R04740, EC 4.2.1.17). Catalysed by enoyl-CoA hydratase: echA14, echA8, echA17, echA12; 3-hydroxyacyl-CoA dehydrogenase / enoyl-CoA hydratase / 3-hydroxybutyryl-CoA epimerase: fadB.
Step 7: (S)-3-Hydroxytetradecanoyl-CoA <=> 3-Oxotetradecanoyl-CoA. (S)-3-Hydroxytetradecanoyl-CoA + NAD+ <=> 3-Oxotetradecanoyl-CoA + NADH (R04739, EC 1.1.1.35). Catalysed by 3-hydroxyacyl-CoA dehydrogenase / enoyl-CoA hydratase / 3-hydroxybutyryl-CoA epimerase: fadB.
Step 8: 3-Oxotetradecanoyl-CoA <=> Lauroyl-CoA + Acetyl-CoA. Lauroyl-CoA + Acetyl-CoA <=> CoA + 3-Oxotetradecanoyl-CoA (R03858, EC 2.3.1.16). Catalysed by acetyl-CoA acyltransferase: MNVI_09750, MNVI_12380.
Step 9: Lauroyl-CoA <=> 2-trans-Dodecenoyl-CoA. Lauroyl-CoA + FAD <=> 2-trans-Dodecenoyl-CoA + FADH2 (R03857, EC 1.3.3.6, 1.3.8.7, 1.3.8.8). Catalysed by acyl-CoA oxidase: MNVI_00420; acyl-CoA dehydrogenase: fadE13, MNVI_09740, MNVI_14840; long-chain-acyl-CoA dehydrogenase: MNVI_21740, fadE20.
Step 10: 2-trans-Dodecenoyl-CoA <=> (S)-3-Hydroxydodecanoyl-CoA. (S)-3-Hydroxydodecanoyl-CoA <=> 2-trans-Dodecenoyl-CoA + H2O (R04170, EC 4.2.1.17). Catalysed by enoyl-CoA hydratase: echA14, echA8, echA17, echA12; 3-hydroxyacyl-CoA dehydrogenase / enoyl-CoA hydratase / 3-hydroxybutyryl-CoA epimerase: fadB.
Step 11: (S)-3-Hydroxydodecanoyl-CoA <=> 3-Oxododecanoyl-CoA. (S)-3-Hydroxydodecanoyl-CoA + NAD+ <=> 3-Oxododecanoyl-CoA + NADH + H+ (R04741, EC 1.1.1.35). Catalysed by 3-hydroxyacyl-CoA dehydrogenase / enoyl-CoA hydratase / 3-hydroxybutyryl-CoA epimerase: fadB.
Step 12: 3-Oxododecanoyl-CoA <=> Decanoyl-CoA + Acetyl-CoA. Decanoyl-CoA + Acetyl-CoA <=> CoA + 3-Oxododecanoyl-CoA (R04742, EC 2.3.1.16). Catalysed by acetyl-CoA acyltransferase: MNVI_09750, MNVI_12380.
Step 13: Decanoyl-CoA <=> trans-Dec-2-enoyl-CoA. Decanoyl-CoA + FAD <=> trans-Dec-2-enoyl-CoA + FADH2 (R04754, EC 1.3.3.6, 1.3.8.7, 1.3.8.8). Catalysed by acyl-CoA oxidase: MNVI_00420; acyl-CoA dehydrogenase: fadE13, MNVI_09740, MNVI_14840; long-chain-acyl-CoA dehydrogenase: MNVI_21740, fadE20.
Step 14: trans-Dec-2-enoyl-CoA <=> (S)-Hydroxydecanoyl-CoA. (S)-Hydroxydecanoyl-CoA <=> trans-Dec-2-enoyl-CoA + H2O (R04744, EC 4.2.1.17). Catalysed by enoyl-CoA hydratase: echA14, echA8, echA17, echA12; 3-hydroxyacyl-CoA dehydrogenase / enoyl-CoA hydratase / 3-hydroxybutyryl-CoA epimerase: fadB.
Step 15: (S)-Hydroxydecanoyl-CoA <=> 3-Oxodecanoyl-CoA. Reaction R04743.
Step 16: 3-Oxodecanoyl-CoA <=> Octanoyl-CoA + Acetyl-CoA. Octanoyl-CoA + Acetyl-CoA <=> CoA + 3-Oxodecanoyl-CoA (R03778, EC 2.3.1.16). Catalysed by acetyl-CoA acyltransferase: MNVI_09750, MNVI_12380.
Step 17: Octanoyl-CoA <=> trans-Oct-2-enoyl-CoA. Octanoyl-CoA + FAD <=> trans-Oct-2-enoyl-CoA + FADH2 (R03777, EC 1.3.3.6, 1.3.8.7, 1.3.8.8). Catalysed by acyl-CoA oxidase: MNVI_00420; acyl-CoA dehydrogenase: fadE13, MNVI_09740, MNVI_14840; long-chain-acyl-CoA dehydrogenase: MNVI_21740, fadE20.
Step 18: trans-Oct-2-enoyl-CoA <=> (S)-3-Hydroxyoctanoyl-CoA. (S)-3-Hydroxyoctanoyl-CoA <=> trans-Oct-2-enoyl-CoA + H2O (R04746, EC 4.2.1.17). Catalysed by enoyl-CoA hydratase: echA14, echA8, echA17, echA12; 3-hydroxyacyl-CoA dehydrogenase / enoyl-CoA hydratase / 3-hydroxybutyryl-CoA epimerase: fadB.
Step 19: (S)-3-Hydroxyoctanoyl-CoA <=> 3-Oxooctanoyl-CoA. (S)-3-Hydroxyoctanoyl-CoA + NAD+ <=> 3-Oxooctanoyl-CoA + NADH + H+ (R04745, EC 1.1.1.35). Catalysed by 3-hydroxyacyl-CoA dehydrogenase / enoyl-CoA hydratase / 3-hydroxybutyryl-CoA epimerase: fadB.
Step 20: 3-Oxooctanoyl-CoA <=> Hexanoyl-CoA + Acetyl-CoA. Hexanoyl-CoA + Acetyl-CoA <=> CoA + 3-Oxooctanoyl-CoA (R04747, EC 2.3.1.16). Catalysed by acetyl-CoA acyltransferase: MNVI_09750, MNVI_12380.
Step 21: Hexanoyl-CoA <=> trans-Hex-2-enoyl-CoA. Hexanoyl-CoA + FAD <=> trans-Hex-2-enoyl-CoA + FADH2 (R04751, EC 1.3.3.6, 1.3.8.7, 1.3.8.8). Catalysed by acyl-CoA oxidase: MNVI_00420; acyl-CoA dehydrogenase: fadE13, MNVI_09740, MNVI_14840; long-chain-acyl-CoA dehydrogenase: MNVI_21740, fadE20.
Step 22: trans-Hex-2-enoyl-CoA <=> (S)-Hydroxyhexanoyl-CoA. (S)-Hydroxyhexanoyl-CoA <=> trans-Hex-2-enoyl-CoA + H2O (R04749, EC 4.2.1.17). Catalysed by enoyl-CoA hydratase: echA14, echA8, echA17, echA12; 3-hydroxyacyl-CoA dehydrogenase / enoyl-CoA hydratase / 3-hydroxybutyryl-CoA epimerase: fadB.
Step 23: (S)-Hydroxyhexanoyl-CoA <=> 3-Oxohexanoyl-CoA. (S)-Hydroxyhexanoyl-CoA + NAD+ <=> 3-Oxohexanoyl-CoA + NADH + H+ (R04748, EC 1.1.1.35). Catalysed by 3-hydroxyacyl-CoA dehydrogenase / enoyl-CoA hydratase / 3-hydroxybutyryl-CoA epimerase: fadB.
Step 24: 3-Oxohexanoyl-CoA <=> Butanoyl-CoA + Acetyl-CoA. Acetyl-CoA + Butanoyl-CoA <=> CoA + 3-Oxohexanoyl-CoA (R01177, EC 2.3.1.16, 2.3.1.9). Catalysed by acetyl-CoA C-acetyltransferase: MNVI_03110, fadA3 (MNVI_06470), MNVI_07920, atoB (MNVI_10280), ltp3 (MNVI_12060), fadA5 (MNVI_12280), fadA2 (MNVI_20030), MNVI_41040; acetyl-CoA acyltransferase: MNVI_09750, MNVI_12380.
Step 25: Butanoyl-CoA <=> Crotonoyl-CoA. Butanoyl-CoA + FAD <=> FADH2 + Crotonoyl-CoA (R01175, EC 1.3.3.6, 1.3.8.7). Catalysed by acyl-CoA oxidase: MNVI_00420; acyl-CoA dehydrogenase: fadE13, MNVI_09740, MNVI_14840.
Step 26: Crotonoyl-CoA <=> (S)-3-Hydroxybutanoyl-CoA. (S)-3-Hydroxybutanoyl-CoA <=> Crotonoyl-CoA + H2O (R03026, EC 4.2.1.17). Catalysed by enoyl-CoA hydratase: echA14, echA8, echA17, echA12; 3-hydroxyacyl-CoA dehydrogenase / enoyl-CoA hydratase / 3-hydroxybutyryl-CoA epimerase: fadB.
Step 27: (S)-3-Hydroxybutanoyl-CoA <=> Acetoacetyl-CoA. (S)-3-Hydroxybutanoyl-CoA + NAD+ <=> Acetoacetyl-CoA + NADH + H+ (R01975, EC 1.1.1.35). Catalysed by 3-hydroxyacyl-CoA dehydrogenase / enoyl-CoA hydratase / 3-hydroxybutyryl-CoA epimerase: fadB.
Step 28: Acetoacetyl-CoA <=> Acetyl-CoA. 2 Acetyl-CoA <=> CoA + Acetoacetyl-CoA (R00238, EC 2.3.1.16, 2.3.1.9). Catalysed by acetyl-CoA C-acetyltransferase: MNVI_03110, fadA3, MNVI_07920, atoB, ltp3, fadA5, fadA2, MNVI_41040; acetyl-CoA acyltransferase: MNVI_09750, MNVI_12380.

[Citrate cycle (TCA cycle, Krebs cycle) (module M00009, complete in this genome)]
Step 1: Acetyl-CoA + Oxaloacetate <=> Citrate. Citrate + CoA <=> Acetyl-CoA + H2O + Oxaloacetate (R00351, EC 2.3.3.1). Catalysed by citrate synthase: gltA2 (MNVI_08570), citA (MNVI_08610).
Step 2: Citrate <=> Isocitrate. Citrate <=> cis-Aconitate + H2O (R01325, EC 4.2.1.3). Catalysed by aconitate hydratase A / 2-methylisocitrate dehydratase: MNVI_37060, acn (MNVI_37700). Then: Isocitrate <=> cis-Aconitate + H2O (R01900, EC 4.2.1.3). Catalysed by aconitate hydratase A / 2-methylisocitrate dehydratase: MNVI_37060, acn. Alternatively: Citrate <=> Isocitrate (R01324, EC 4.2.1.3). Catalysed by aconitate hydratase A / 2-methylisocitrate dehydratase: MNVI_37060, acn.
Step 3: Isocitrate <=> 2-Oxoglutarate. Isocitrate + NADP+ <=> Oxalosuccinate + NADPH + H+ (R01899, EC 1.1.1.42). Catalysed by isocitrate dehydrogenase: icd2 (MNVI_27190), icd (MNVI_27200). Then: Oxalosuccinate <=> 2-Oxoglutarate + CO2 (R00268, EC 1.1.1.42). Catalysed by isocitrate dehydrogenase: icd2, icd. Alternatively: Isocitrate + NADP+ <=> 2-Oxoglutarate + CO2 + NADPH + H+ (R00267, EC 1.1.1.42). Catalysed by isocitrate dehydrogenase: icd2, icd.
Step 4: 2-Oxoglutarate + Enzyme N6-(lipoyl)lysine => [Dihydrolipoyllysine-residue succinyltransferase] S-succinyldihydrolipoyllysine. 2-Oxoglutarate + Thiamin diphosphate <=> 3-Carboxy-1-hydroxypropyl-ThPP + CO2 (R00621, EC 1.2.4.2). Catalysed by multifunctional 2-oxoglutarate metabolism enzyme: kgd (MNVI_04650). Then: 3-Carboxy-1-hydroxypropyl-ThPP + Enzyme N6-(lipoyl)lysine <=> [Dihydrolipoyllysine-residue succinyltransferase] S-succinyldihydrolipoyllysine + Thiamin diphosphate (R03316, EC 1.2.4.2). Catalysed by multifunctional 2-oxoglutarate metabolism enzyme: kgd. Alternatively: 2-Oxoglutarate + Enzyme N6-(lipoyl)lysine <=> [Dihydrolipoyllysine-residue succinyltransferase] S-succinyldihydrolipoyllysine + CO2 (R01700, EC 1.2.4.2). Catalysed by multifunctional 2-oxoglutarate metabolism enzyme: kgd.
Step 5: [Dihydrolipoyllysine-residue succinyltransferase] S-succinyldihydrolipoyllysine => Succinyl-CoA + Enzyme N6-(dihydrolipoyl)lysine. Succinyl-CoA + Enzyme N6-(dihydrolipoyl)lysine <=> CoA + [Dihydrolipoyllysine-residue succinyltransferase] S-succinyldihydrolipoyllysine (R02570, EC 2.3.1.61). Catalysed by multifunctional 2-oxoglutarate metabolism enzyme: kgd.
Step 6: Enzyme N6-(dihydrolipoyl)lysine <=> Enzyme N6-(lipoyl)lysine. Enzyme N6-(dihydrolipoyl)lysine + NAD+ <=> Enzyme N6-(lipoyl)lysine + NADH + H+ (R07618, EC 1.8.1.4). Catalysed by dihydrolipoyl dehydrogenase: lpdC (MNVI_22580).
* Alternative to steps 4-5: 2-Oxoglutarate <=> Succinyl-CoA. 2 Reduced ferredoxin + Succinyl-CoA + CO2 + 2 H+ <=> 2 Oxidized ferredoxin + 2-Oxoglutarate + CoA (R01197, EC 1.2.7.11, 1.2.7.3). Catalysed by 2-oxoglutarate/2-oxoacid ferredoxin oxidoreductase subunit alpha: MNVI_01700; 2-oxoglutarate/2-oxoacid ferredoxin oxidoreductase subunit beta: korB (MNVI_01690).
Step 7: Succinyl-CoA <=> Succinate. ATP + Succinate + CoA <=> ADP + Orthophosphate + Succinyl-CoA (R00405, EC 6.2.1.5). Catalysed by succinyl-CoA synthetase alpha subunit: sucD (MNVI_07930); succinyl-CoA synthetase beta subunit: sucC (MNVI_07940).
Step 8: Succinate <=> Fumarate. Quinone + Succinate <=> Hydroquinone + Fumarate (R02164, EC 1.3.5.1). Catalysed by succinate dehydrogenase flavoprotein subunit: MNVI_20080, sdhA (MNVI_27360); succinate dehydrogenase iron-sulfur subunit: MNVI_20070, sdhB (MNVI_27350); succinate dehydrogenase cytochrome b subunit: MNVI_27380; succinate dehydrogenase membrane anchor subunit: sdhD (MNVI_27370).
Step 9: Fumarate <=> (S)-Malate. (S)-Malate <=> Fumarate + H2O (R01082, EC 4.2.1.2). Catalysed by fumarate hydratase, class II: fumC (MNVI_06220).
Step 10: (S)-Malate <=> Oxaloacetate. (S)-Malate + NAD+ <=> Oxaloacetate + NADH + H+ (R00342, EC 1.1.1.37). Catalysed by malate dehydrogenase: mdh (MNVI_04690). Alternatively: (S)-Malate + Quinone <=> Oxaloacetate + Hydroquinone (R00361, EC 1.1.5.4). Catalysed by malate dehydrogenase (quinone): mqo (MNVI_32700).

[De novo purine biosynthesis, PRPP + glutamine => IMP (module M00048, complete in this genome)]
Step 1: 5-Phospho-alpha-D-ribose 1-diphosphate + L-Glutamine <=> 5-Phosphoribosylamine. 5-Phosphoribosylamine + Diphosphate + L-Glutamate <=> L-Glutamine + 5-Phospho-alpha-D-ribose 1-diphosphate + H2O (R01072, EC 2.4.2.14). Catalysed by amidophosphoribosyltransferase: purF (MNVI_10750).
Step 2: 5-Phosphoribosylamine <=> 5'-Phosphoribosylglycinamide. ATP + 5-Phosphoribosylamine + Glycine <=> ADP + Orthophosphate + 5'-Phosphoribosylglycinamide (R04144, EC 6.3.4.13). Catalysed by phosphoribosylamine---glycine ligase: purD (MNVI_11200).
Step 3: 5'-Phosphoribosylglycinamide <=> 5'-Phosphoribosyl-N-formylglycinamide. 10-Formyltetrahydrofolate + 5'-Phosphoribosylglycinamide <=> Tetrahydrofolate + 5'-Phosphoribosyl-N-formylglycinamide (R04325, EC 2.1.2.2). Catalysed by phosphoribosylglycinamide formyltransferase 1: purN (MNVI_07880). Alternatively: Formate + ATP + 5'-Phosphoribosylglycinamide <=> ADP + Orthophosphate + 5'-Phosphoribosyl-N-formylglycinamide (R06974, EC 6.3.1.21). Catalysed by phosphoribosylglycinamide formyltransferase 2: purT (MNVI_21530).
Step 4: 5'-Phosphoribosyl-N-formylglycinamide <=> 2-(Formamido)-N1-(5'-phosphoribosyl)acetamidine. ATP + 5'-Phosphoribosyl-N-formylglycinamide + L-Glutamine + H2O <=> ADP + Orthophosphate + 2-(Formamido)-N1-(5'-phosphoribosyl)acetamidine + L-Glutamate (R04463, EC 6.3.5.3). Catalysed by phosphoribosylformylglycinamidine synthase subunit PurS: purS (MNVI_10960); phosphoribosylformylglycinamidine synthase subunit PurQ / glutaminase: purQ (MNVI_10950); phosphoribosylformylglycinamidine synthase subunit PurL: purL (MNVI_10800).
Step 5: 2-(Formamido)-N1-(5'-phosphoribosyl)acetamidine <=> Aminoimidazole ribotide. ATP + 2-(Formamido)-N1-(5'-phosphoribosyl)acetamidine <=> ADP + Orthophosphate + Aminoimidazole ribotide (R04208, EC 6.3.3.1). Catalysed by phosphoribosylformylglycinamidine cyclo-ligase: purM (MNVI_10740).
Step 6: Aminoimidazole ribotide <=> 5-Carboxyamino-1-(5-phospho-D-ribosyl)imidazole. ATP + Aminoimidazole ribotide + HCO3- <=> ADP + Orthophosphate + 5-Carboxyamino-1-(5-phospho-D-ribosyl)imidazole (R07404, EC 6.3.4.18). Catalysed by 5-(carboxyamino)imidazole ribonucleotide synthase: purK (MNVI_27990).
Step 7: 5-Carboxyamino-1-(5-phospho-D-ribosyl)imidazole <=> 1-(5-Phospho-D-ribosyl)-5-amino-4-imidazolecarboxylate (R07405, EC 5.4.99.18). Catalysed by 5-(carboxyamino)imidazole ribonucleotide mutase: purE (MNVI_28000).
Step 8: 1-(5-Phospho-D-ribosyl)-5-amino-4-imidazolecarboxylate <=> 1-(5'-Phosphoribosyl)-5-amino-4-(N-succinocarboxamide)-imidazole. ATP + 1-(5-Phospho-D-ribosyl)-5-amino-4-imidazolecarboxylate + L-Aspartate <=> ADP + Orthophosphate + 1-(5'-Phosphoribosyl)-5-amino-4-(N-succinocarboxamide)-imidazole (R04591, EC 6.3.2.6). Catalysed by phosphoribosylaminoimidazole-succinocarboxamide synthase: purC (MNVI_11060).
Step 9: 1-(5'-Phosphoribosyl)-5-amino-4-(N-succinocarboxamide)-imidazole <=> 1-(5'-Phosphoribosyl)-5-amino-4-imidazolecarboxamide. 1-(5'-Phosphoribosyl)-5-amino-4-(N-succinocarboxamide)-imidazole <=> Fumarate + 1-(5'-Phosphoribosyl)-5-amino-4-imidazolecarboxamide (R04559, EC 4.3.2.2). Catalysed by adenylosuccinate lyase: purB (MNVI_11100).
Step 10: 1-(5'-Phosphoribosyl)-5-amino-4-imidazolecarboxamide <=> 1-(5'-Phosphoribosyl)-5-formamido-4-imidazolecarboxamide. 10-Formyltetrahydrofolate + 1-(5'-Phosphoribosyl)-5-amino-4-imidazolecarboxamide <=> Tetrahydrofolate + 1-(5'-Phosphoribosyl)-5-formamido-4-imidazolecarboxamide (R04560, EC 2.1.2.3). Catalysed by phosphoribosylaminoimidazolecarboxamide formyltransferase / IMP cyclohydrolase: purH (MNVI_07870).
Step 11: 1-(5'-Phosphoribosyl)-5-formamido-4-imidazolecarboxamide <=> IMP. IMP + H2O <=> 1-(5'-Phosphoribosyl)-5-formamido-4-imidazolecarboxamide (R01127, EC 3.5.4.10). Catalysed by phosphoribosylaminoimidazolecarboxamide formyltransferase / IMP cyclohydrolase: purH.

[Pentose phosphate pathway (Pentose phosphate cycle) (module M00004, complete in this genome)]
Step 1: beta-D-Glucose 6-phosphate <=> D-Glucono-1,5-lactone 6-phosphate. beta-D-Glucose 6-phosphate + NADP+ <=> D-Glucono-1,5-lactone 6-phosphate + NADPH + H+ (R02736, EC 1.1.1.363, 1.1.1.49). Catalysed by glucose-6-phosphate 1-dehydrogenase: zwf1 (MNVI_05980), zwf (MNVI_36910), zwf2 (MNVI_37360). Alternatively: beta-D-Glucose 6-phosphate + NAD+ <=> D-Glucono-1,5-lactone 6-phosphate + NADH + H+ (R10907, EC 1.1.1.363). Catalysed by glucose-6-phosphate 1-dehydrogenase: zwf1, zwf, zwf2.
Step 2: D-Glucono-1,5-lactone 6-phosphate <=> 6-Phospho-D-gluconate. D-Glucono-1,5-lactone 6-phosphate + H2O <=> 6-Phospho-D-gluconate (R02035, EC 3.1.1.31). Catalysed by 6-phosphogluconolactonase: pgl (MNVI_37340).
Step 3: 6-Phospho-D-gluconate <=> D-Ribulose 5-phosphate. 6-Phospho-D-gluconate + NADP+ <=> D-Ribulose 5-phosphate + CO2 + NADPH + H+ (R01528, EC 1.1.1.44). Catalysed by 6-phosphogluconate dehydrogenase: gnd2 (MNVI_05970), gnd1 (MNVI_40870). Alternatively: 6-Phospho-D-gluconate + NAD+ <=> D-Ribulose 5-phosphate + CO2 + NADH + H+ (R10221, EC 1.1.1.343). Catalysed by 6-phosphogluconate dehydrogenase: gnd2, gnd1.
Step 4: D-Ribulose 5-phosphate <=> D-Xylulose 5-phosphate (R01529, EC 5.1.3.1). Catalysed by ribulose-phosphate 3-epimerase: rpe (MNVI_37110).
Step 5: From the product of step 3: D-Ribulose 5-phosphate <=> D-Ribose 5-phosphate. D-Ribose 5-phosphate <=> D-Ribulose 5-phosphate (R01056, EC 5.3.1.6). Catalysed by ribose 5-phosphate isomerase B: rpiB (MNVI_01800).
Step 6: D-Ribose 5-phosphate + D-Xylulose 5-phosphate <=> Sedoheptulose 7-phosphate + D-Glyceraldehyde 3-phosphate. Sedoheptulose 7-phosphate + D-Glyceraldehyde 3-phosphate <=> D-Ribose 5-phosphate + D-Xylulose 5-phosphate (R01641, EC 2.2.1.1). Catalysed by transketolase: tkt (MNVI_37380).
Step 7: Sedoheptulose 7-phosphate + D-Glyceraldehyde 3-phosphate <=> D-Erythrose 4-phosphate + D-Fructose 6-phosphate (R08575, EC 2.2.1.2). Catalysed by transaldolase: tal (MNVI_37370).
Step 8: D-Erythrose 4-phosphate + D-Xylulose 5-phosphate <=> D-Fructose 6-phosphate + D-Glyceraldehyde 3-phosphate. D-Fructose 6-phosphate + D-Glyceraldehyde 3-phosphate <=> D-Erythrose 4-phosphate + D-Xylulose 5-phosphate (R01067, EC 2.2.1.1). Catalysed by transketolase: tkt.
Step 9: D-Fructose 6-phosphate <=> alpha-D-Glucose 6-phosphate. alpha-D-Glucose 6-phosphate <=> D-Fructose 6-phosphate (R13199, EC 5.3.1.9). Catalysed by glucose-6-phosphate isomerase: pgi (MNVI_08000).
Step 10: alpha-D-Glucose 6-phosphate <=> beta-D-Glucose 6-phosphate (R02739, EC 5.3.1.9). Catalysed by glucose-6-phosphate isomerase: pgi.

[Valine/isoleucine biosynthesis, pyruvate => valine / 2-oxobutanoate => isoleucine (module M00019, complete in this genome)]
Step 1: Pyruvate <=> (S)-2-Acetolactate. (S)-2-Acetolactate + CO2 <=> 2 Pyruvate (R00226, EC 2.2.1.6). Catalysed by acetolactate synthase I/III small subunit: ilvH (MNVI_31330).
Step 2: (S)-2-Acetolactate <=> 3-Hydroxy-3-methyl-2-oxobutanoic acid (R05071, EC 1.1.1.86). Catalysed by ketol-acid reductoisomerase: ilvC (MNVI_31340).
Step 3: 3-Hydroxy-3-methyl-2-oxobutanoic acid => (R)-2,3-Dihydroxy-3-methylbutanoate. (R)-2,3-Dihydroxy-3-methylbutanoate + NADP+ <=> 3-Hydroxy-3-methyl-2-oxobutanoic acid + NADPH + H+ (R04440, EC 1.1.1.86). Catalysed by ketol-acid reductoisomerase: ilvC.
* Alternative to steps 2-3: (S)-2-Acetolactate => (R)-2,3-Dihydroxy-3-methylbutanoate. (R)-2,3-Dihydroxy-3-methylbutanoate + NADP+ <=> (S)-2-Acetolactate + NADPH + H+ (R04439, EC 1.1.1.86). Catalysed by ketol-acid reductoisomerase: ilvC.
Step 4: (R)-2,3-Dihydroxy-3-methylbutanoate <=> 3-Methyl-2-oxobutanoic acid. (R)-2,3-Dihydroxy-3-methylbutanoate <=> 3-Methyl-2-oxobutanoic acid + H2O (R04441, EC 4.2.1.9). Catalysed by dihydroxy-acid dehydratase: ilvD (MNVI_19120).
Step 5: 3-Methyl-2-oxobutanoic acid <=> L-Valine. L-Valine + 2-Oxoglutarate <=> 3-Methyl-2-oxobutanoic acid + L-Glutamate (R01214, EC 2.6.1.42). Catalysed by branched-chain amino acid aminotransferase: ilvE (MNVI_44420).
